Achromobacter xylosoxidans GCA_001457475.1 (cristalzucsd/Achromobacter_xylosoxidans): Tyrosine, Tryptophan, and Phenylalanine Metabolism
Organism: Achromobacter xylosoxidans
22 reactions and 38 genes.
The model file names no subsystems; reactions are grouped by the subsystem or pathway that their identifiers have in BiGG, VMH, KEGG or MetaCyc, so a group may be only a fragment of its pathway.

1. 3-deoxy-D-arabino-heptulosonate 7-phosphate synthetase (DDPA), EC 2.5.1.54
   Phosphoenolpyruvate + D-Erythrose 4-phosphate + H2O → Phosphate + 2-Dehydro-3-deoxy-D-arabino-heptonate 7-phosphate  (cytoplasm)
   Genes: G_CKH12595__46__1 or G_CKH41447__46__1

2. 3-dehydroquinate synthase (DHQS), EC 4.2.3.4
   2-Dehydro-3-deoxy-D-arabino-heptonate 7-phosphate → Phosphate + 3-Dehydroquinate  (cytoplasm)
   Genes: G_CKI25221__46__1

3. 3-dehydroquinate dehydratase, irreversible (DHQTi), EC 4.2.1.10
   3-Dehydroquinate → 3-Dehydroshikimate + H2O  (cytoplasm)
   Genes: G_CKG82944__46__1

4. Shikimate dehydrogenase (SHK3Dr), EC 1.1.1.25, 1.1.1.282
   H+ + 3-Dehydroshikimate + NADPH ⇌ Shikimate + NADP+  (cytoplasm)
   Genes: G_CKG82597__46__1 or G_CKG82597__46__1 or G_CKH88970__46__1 or G_CKI18380__46__1

5. Shikimate kinase (SHKK), EC 2.7.1.71
   Shikimate + ATP → H+ + ADP + Shikimate 5-phosphate  (cytoplasm)
   Genes: G_CKI25235__46__1

6. 3-phosphoshikimate 1-carboxyvinyltransferase (PSCVT), EC 2.5.1.19
   Phosphoenolpyruvate + Shikimate 5-phosphate ⇌ Phosphate + 5-O-(1-Carboxyvinyl)-3-phosphoshikimate  (cytoplasm)
   Genes: G_CKH08280__46__1

7. Chorismate synthase (CHORS), EC 4.2.3.5
   5-O-(1-Carboxyvinyl)-3-phosphoshikimate → Phosphate + Chorismate  (cytoplasm)
   Genes: G_CKH18384__46__1

8. Anthranilate synthase (ANS), EC 4.1.3.27
   Chorismate + L-Glutamine → H+ + L-Glutamate + Anthranilate + Pyruvate  (cytoplasm)
   Genes: G_CKG75238__46__1 and (G_CKG75268__46__1 or G_CKG75268__46__1 or G_CKG75268__46__1)

9. Anthranilate phosphoribosyltransferase (ANPRT), EC 2.4.2.18
   Anthranilate + 5-Phospho-alpha-D-ribose 1-diphosphate → N-(5-Phospho-D-ribosyl)anthranilate + Diphosphate  (cytoplasm)
   Genes: G_CKG75212__46__1

10. Phosphoribosylanthranilate isomerase (irreversible) (PRAIi), EC 5.3.1.24
   N-(5-Phospho-D-ribosyl)anthranilate → 1-(2-Carboxyphenylamino)-1-deoxy-D-ribulose 5-phosphate  (cytoplasm)
   Genes: G_CKH18750__46__1 or G_CKH18750__46__1

11. Indole-3-glycerol-phosphate synthase (IGPS), EC 4.1.1.48
   H+ + 1-(2-Carboxyphenylamino)-1-deoxy-D-ribulose 5-phosphate → C'-(3-Indolyl)-glycerol 3-phosphate + H2O + CO2  (cytoplasm)
   Genes: G_CKG75181__46__1

12. Tryptophan synthase (indoleglycerol phosphate) (TRPS3), EC 4.1.2.8, 4.2.1.20
   C'-(3-Indolyl)-glycerol 3-phosphate → Glyceraldehyde 3-phosphate + Indole  (cytoplasm)
   Genes: (G_CKH70478__46__1 or G_CKH04004__46__1) and (G_CKH04035__46__1 or G_CKH70416__46__1)

13. Tryptophanase (L-tryptophan) (TRPAS2), EC 4.1.99.1
   L-Tryptophan + H2O ⇌ Ammonium + Indole + Pyruvate  (cytoplasm)
   Genes: G_CKH09518__46__1

14. Tryptophan synthase (indole) (TRPS2), EC 4.2.1.122, 4.2.1.20
   L-Serine + Indole → L-Tryptophan + H2O  (cytoplasm)
   Genes: (G_CKH04004__46__1 or G_CKH70478__46__1) and (G_CKH04035__46__1 or G_CKH70416__46__1)

15. Tryptophan synthase (indoleglycerol phosphate) (TRPS1), EC 4.2.1.20
   L-Serine + C'-(3-Indolyl)-glycerol 3-phosphate → Glyceraldehyde 3-phosphate + L-Tryptophan + H2O  (cytoplasm)
   Genes: (G_CKH04004__46__1 or G_CKH70478__46__1) and (G_CKH04035__46__1 or G_CKH70416__46__1)

16. Phenylalanine transaminase (PHETA1), EC 2.6.1.57, 2.6.1.5, 2.6.1.9, 2.6.1.1
   2-Oxoglutarate + L-Phenylalanine ⇌ Phenylpyruvate + L-Glutamate  (cytoplasm)
   Genes: G_CKG82365__46__1 or G_CKH22845__46__1 or G_CKH53705__46__1 or G_CKH49831__46__1 or G_CKH49831__46__1 or G_CKH72603__46__1 or G_CKH82761__46__1 or G_CKH88104__46__1 or G_CKH97262__46__1 or G_CKH97262__46__1 or G_CKI21981__46__1 or G_CKI26558__46__1 or G_CKH08230__46__1 or G_CKH73245__46__1 or G_CKG69941__46__1 or G_CKH17506__46__1

17. Tyrosine transaminase (TYRTA), EC 2.6.1.57, 2.6.1.5, 2.6.1.9, 2.6.1.1
   2-Oxoglutarate + L-Tyrosine ⇌ 3-(4-Hydroxyphenyl)pyruvate + L-Glutamate  (cytoplasm)
   Genes: G_CKH73245__46__1 or G_CKG93560__46__1

18. Prephenate dehydratase (PPNDH), EC 4.2.1.91, 4.2.1.51
   H+ + Prephenate ⇌ Phenylpyruvate + H2O + CO2  (cytoplasm)
   Genes: G_CKH68230__46__1

19. Chorismate mutase (CHORM), EC 5.4.99.5
   Chorismate → Prephenate  (cytoplasm)
   Genes: G_CKH08207__46__1

20. Prephenate dehydrogenase (PPND), EC 1.3.1.12
   NAD+ + Prephenate → 3-(4-Hydroxyphenyl)pyruvate + NADH + CO2  (cytoplasm)
   Genes: G_CKH08252__46__1

21. Quinate dehydrogenase (QUINDH), EC 1.1.1.24, 1.1.1.282
   NAD+ + Quinate → 2 H+ + 3-Dehydroquinate + NADH  (cytoplasm)
   Genes: G_CKI18380__46__1

22. Quinate dehydrogenase (NADP) (QUINDHyi)
   NADP+ + Quinate → 2 H+ + 3-Dehydroquinate + NADPH  (cytoplasm)
   Genes: G_CKI18380__46__1